Pentose phosphate pathway in an organism or community that the file does not name
Subsystem of model_rhoda_gf2 (baliga-lab/3H11_R12_SynCom), a genome-scale metabolic model of an organism or community that the file does not name. It holds 18 reactions and 19 genes.
The model file names no subsystems; reactions are grouped by the subsystem or pathway that their identifiers have in BiGG, VMH, KEGG or MetaCyc, so a group may be only a fragment of its pathway.

reaction | equation | compartment | EC | gene rule | PMID
rxn00772_c0: ATP:D-ribose 5-phosphotransferase | ATP + D-Ribose => ADP + H+ + ribose-5-phosphate | cytosol | 2.7.1.15 | FW510-R12_contig_1_457 | -
rxn00777_c0: D-ribose-5-phosphate aldose-ketose-isomerase | ribose-5-phosphate <=> D-Ribulose5-phosphate | cytosol | 5.3.1.6 | FW510-R12_contig_1_3325 | -
rxn01116_c0: D-Ribulose-5-phosphate 3-epimerase | D-Ribulose5-phosphate <=> D-Xylulose5-phosphate | cytosol | 5.1.3.1 | FW510-R12_contig_1_3367 | -
rxn01187_c0: D-Xylulose 5-phosphate D-glyceraldehyde-3-phosphate-lyase (adding phosphate; acetyl-phosphate-forming) | Phosphate + D-Xylulose5-phosphate => H2O + Glyceraldehyde3-phosphate + Acetylphosphate | cytosol | 4.1.2.22, 4.1.2.9 | FW510-R12_contig_1_2282 or FW510-R12_contig_1_2184 | -
rxn01333_c0: sedoheptulose-7-phosphate:D-glyceraldehyde-3-phosphate glyceronetransferase | Glyceraldehyde3-phosphate + Sedoheptulose7-phosphate <=> D-fructose-6-phosphate + D-Erythrose4-phosphate | cytosol | 2.2.1.2 | FW510-R12_contig_1_3555 | -
rxn00784_c0: 2-deoxy-D-ribose-5-phosphate acetaldehyde-lyase (D-glyceraldehyde-3-phosphate-forming) | deoxyribose-5-phosphate <=> Acetaldehyde + Glyceraldehyde3-phosphate | cytosol | 4.1.2.4 | FW510-R12_contig_1_2885 | -
rxn01200_c0: Sedoheptulose-7-phosphate:D-glyceraldehyde-3-phosphate glycolaldehyde transferase | Glyceraldehyde3-phosphate + Sedoheptulose7-phosphate <=> ribose-5-phosphate + D-Xylulose5-phosphate | cytosol | 2.2.1.1 | FW510-R12_contig_1_3558 or FW510-R12_contig_1_3368 | -
rxn00770_c0: ATP:D-ribose-5-phosphate diphosphotransferase | ATP + ribose-5-phosphate <=> AMP + H+ + PRPP | cytosol | 2.7.6.1 | FW510-R12_contig_1_2182 or FW510-R12_contig_1_1243 | -
rxn00778_c0: D-Ribose 1,5-phosphomutase | Ribose 1-phosphate <=> ribose-5-phosphate | cytosol | 5.4.2.2, 5.4.2.7 | FW510-R12_contig_1_2883 | -
rxn01476_c0: 6-Phospho-D-glucono-1,5-lactone lactonohydrolase | H2O + 6-phospho-D-glucono-1-5-lactone => H+ + 6-Phospho-D-gluconate | cytosol | 3.1.1.31 | FW510-R12_contig_1_137 | -
rxn01477_c0: 6-Phospho-D-gluconate hydro-lyase(2-dehydro-3-deoxy-6-phospho-D-gluconate-forming) | 6-Phospho-D-gluconate => H2O + 2-Keto-3-deoxy-6-phosphogluconate | cytosol | 4.2.1.12 | FW510-R12_contig_1_136 | -
rxn03884_c0: 2-dehydro-3-deoxy-D-gluconate-6-phosphate D-glyceraldehyde-3-phosphate-lyase | 2-Keto-3-deoxy-6-phosphogluconate => Pyruvate + Glyceraldehyde3-phosphate | cytosol | 4.1.2.-, 4.1.2.14 | FW510-R12_contig_1_135 | -
rxn15750_c0: 2-dehydro-3-deoxy-D-gluconate D-glyceraldehyde-lyase (pyruvate-forming) | 2-keto-3-deoxygluconate <=> Pyruvate + D-Glyceraldehyde | cytosol | 4.1.2.-, 4.1.2.51 | FW510-R12_contig_1_135 | -
rxn01115_c0: 6-Phospho-D-gluconate:NADP+ 2-oxidoreductase (decarboxylating) | NADP + 6-Phospho-D-gluconate => NADPH + CO2 + D-Ribulose5-phosphate | cytosol | 1.1.1.351, 1.1.1.44 | FW510-R12_contig_1_119 | -
rxn15296_c0: 6-Phospho-D-gluconate hydro-lyase(2-dehydro-3-deoxy-6-phospho-D-gluconate-forming) | 6-Phospho-D-gluconate => H2O + 2-Dehydro-3-deoxy-D-galactonate 6-phosphate | cytosol | 4.2.1.12 | FW510-R12_contig_1_136 | -
rxn01986_c0: 2-Deoxy-D-ribose 1-phosphate 1,5-phosphomutase | deoxyribose-1-phosphate <=> deoxyribose-5-phosphate | cytosol | 5.4.2.7 | FW510-R12_contig_1_2883 | -
rxn01987_c0: Deoxyribokinase | ADP + H+ + deoxyribose-5-phosphate <=> ATP + Thyminose | cytosol | 2.7.1.15 | FW510-R12_contig_1_457 | -
rxn01279_c0: D-Gluconate:(acceptor) 2-oxidoreductase | FAD + H+ + GLCN <=> 2-Dehydro-D-gluconate + FADH2 | cytosol | 1.1.99.3 | FW510-R12_contig_1_3052 and FW510-R12_contig_1_3054 and FW510-R12_contig_1_3053 | -